One subsystem of sci_primary_model (kaist-sbml/gem), a genome-scale metabolic model of an organism or community that the file does not name: 19 reactions and 24 genes.

1. 3-deoxy-D-arabino-heptulosonate 7-phosphate synthetase, EC 2.5.1.54
   Phosphoenolpyruvate + D-Erythrose 4-phosphate + H2O => 2-Dehydro-3-deoxy-D-arabino-heptonate 7-phosphate + Phosphate  (cytoplasm)
   Genes: B446_11105

2. 3-dehydroquinate synthase, EC 4.2.3.4
   2-Dehydro-3-deoxy-D-arabino-heptonate 7-phosphate => Phosphate + 3-Dehydroquinate  (cytoplasm)
   Genes: B446_07715

3. 3-dehydroquinate dehydratase, irreversible, EC 4.2.1.10
   3-Dehydroquinate => H2O + 3-Dehydroshikimate  (cytoplasm)
   Genes: B446_10215

4. shikimate dehydrogenase, EC 1.1.1.25, 1.1.1.282
   NADPH + 3-Dehydroshikimate + H+ <=> NADP+ + Shikimate  (cytoplasm)
   Genes: B446_07730

5. shikimate kinase, EC 2.7.1.71
   Shikimate + ATP => Shikimate 5-phosphate + ADP + H+  (cytoplasm)
   Genes: B446_07720

6. 3-phosphoshikimate 1-carboxyvinyltransferase, EC 2.5.1.19
   Phosphoenolpyruvate + Shikimate 5-phosphate <=> 5-O-(1-Carboxyvinyl)-3-phosphoshikimate + Phosphate  (cytoplasm)
   Genes: B446_24560

7. chorismate synthase, EC 4.2.3.5
   5-O-(1-Carboxyvinyl)-3-phosphoshikimate => Phosphate + chorismate  (cytoplasm)
   Genes: B446_07725

8. anthranilate synthase, EC 4.1.3.27
   L-Glutamine + chorismate => Pyruvate + Anthranilate + H+ + L-Glutamate  (cytoplasm)
   Genes: (B446_19300 and B446_23705 and B446_07965 and B446_10710 and B446_23700) or B446_07965 or B446_10710 or B446_23700

9. anthranilate phosphoribosyltransferase, EC 2.4.2.18
   Anthranilate + 5-Phospho-alpha-D-ribose 1-diphosphate => Diphosphate + N-(5-Phospho-D-ribosyl)anthranilate  (cytoplasm)
   Genes: B446_11240 or B446_23715

10. phosphoribosylanthranilate isomerase (irreversible), EC 5.3.1.24
   N-(5-Phospho-D-ribosyl)anthranilate => 1-(2-Carboxyphenylamino)-1-deoxy-D-ribulose 5-phosphate  (cytoplasm)
   Genes: B446_10750

11. indole-3-glycerol-phosphate synthase, EC 4.1.1.48
   1-(2-Carboxyphenylamino)-1-deoxy-D-ribulose 5-phosphate + H+ => C'-(3-Indolyl)-glycerol 3-phosphate + CO2 + H2O  (cytoplasm)
   Genes: B446_10690

12. tryptophan synthase (indoleglycerol phosphate), EC 4.2.1.20
   C'-(3-Indolyl)-glycerol 3-phosphate + L-Serine => H2O + L-Tryptophan + Glyceraldehyde 3-phosphate  (cytoplasm)
   Genes: B446_10675 and B446_10680

13. tryptophan synthase (indoleglycerol phosphate), EC 4.1.2.8, 4.2.1.20
   C'-(3-Indolyl)-glycerol 3-phosphate => Glyceraldehyde 3-phosphate + Indole  (cytoplasm)
   Genes: B446_10675 and B446_10680

14. tryptophan synthase (indole), EC 4.2.1.122, 4.2.1.20
   L-Serine + Indole => H2O + L-Tryptophan  (cytoplasm)
   Genes: B446_10675 and B446_10680

15. (1S,2R)-1-C-(indol-3-yl)glycerol 3-phosphate D-glyceraldehyde-3-phosphate-lyase
   Indole + D-glyceraldehyde 3-phosphate <=> C'-(3-Indolyl)-glycerol 3-phosphate  (cytoplasm)
   Genes: B446_34855 or B446_00435

16. chorismate mutase, EC 5.4.99.5
   chorismate => Prephenate  (cytoplasm)
   Genes: B446_10535

17. prephenate dehydrogenase, EC 1.3.1.12
   NAD+ + Prephenate => CO2 + NADH + 3-(4-Hydroxyphenyl)pyruvate  (cytoplasm)
   Genes: B446_09130

18. prephenate dehydratase, EC 4.2.1.51, 4.2.1.91
   Prephenate + H+ => H2O + CO2 + Phenylpyruvate  (cytoplasm)
   Genes: B446_18800

19. N-Formylanthranilate amidohydrolase
   N-Formylanthranilate + H2O => Anthranilate + Formate + H+  (cytoplasm)
   Genes: B446_20065

Genes: B446_11240, B446_23715, B446_19300, B446_23705, B446_07965, B446_10710, B446_23700, B446_10535, B446_07725, B446_11105, B446_07715, B446_10215, B446_20065, B446_10690, B446_09130, B446_18800, B446_10750, B446_24560, B446_07730, B446_07720, B446_10675, B446_10680, B446_34855, B446_00435

Subsystem: Phenylalanine, tyrosine and tryptophan biosynthesis